# Microbial metabolism in diverse environments - Cupriavidus necator NH9 (part 3 of 4)
KEGG pathway cuh01120
Organism: Cupriavidus necator NH9 (Prokaryotes > Bacteria > Betaproteobacteria > Cupriavidus)
Derived from the reference map by orthology, which does not show that the pathway is active here.

Further reactions:
* Benzoate <=> (1R,6S)-1,6-Dihydroxycyclohexa-2,4-diene-1-carboxylate. Benzoate + NADPH + H+ + Oxygen <=> (1R,6S)-1,6-Dihydroxycyclohexa-2,4-diene-1-carboxylate + NADP+ (R05622, EC 1.14.12.10). Catalysed by benzoate/toluate 1,2-dioxygenase subunit alpha: benA; benzoate/toluate 1,2-dioxygenase subunit beta: benB; benzoate/toluate 1,2-dioxygenase reductase component: benC.
* Methylamine <=> Formaldehyde. Methylamine + H2O + 2 Amicyanin <=> Formaldehyde + Ammonia + 2 Reduced amicyanin + 2 H+ (R00606, EC 1.4.9.1). Catalysed by methylamine dehydrogenase light chain: BJN34_11000, BJN34_23755; methylamine dehydrogenase heavy chain: BJN34_11020, BJN34_23770.
* Formaldehyde <=> Formate. Formaldehyde + NAD+ + H2O <=> Formate + NADH + H+ (R00604, EC 1.2.1.46). Catalysed by glutathione-independent formaldehyde dehydrogenase: BJN34_36070.
* S-(Hydroxymethyl)glutathione <=> S-Formylglutathione. S-(Hydroxymethyl)glutathione + NAD+ <=> S-Formylglutathione + NADH + H+ (R06983, EC 1.1.1.284). Catalysed by S-(hydroxymethyl)glutathione dehydrogenase / alcohol dehydrogenase: BJN34_27650, BJN34_33010, BJN34_34640.
* S-Formylglutathione <=> Formate. S-Formylglutathione + H2O <=> Formate + Glutathione (R00527, EC 3.1.2.12). Catalysed by S-formylglutathione hydrolase: BJN34_27645.
* Methylamine <=> N-Methyl-L-glutamate. Methylamine + L-Glutamate <=> Ammonia + N-Methyl-L-glutamate (R01586, EC 2.1.1.21). Catalysed by methylamine---glutamate N-methyltransferase subunit A: BJN34_33445; methylamine---glutamate N-methyltransferase subunit B: BJN34_33450; methylamine---glutamate N-methyltransferase subunit C: BJN34_33455.
* Toluene <=> 3-Cresol. Toluene + Oxygen + NADPH + H+ <=> 3-Cresol + NADP+ + H2O (R03562, EC 1.14.13.-). Catalysed by toluene monooxygenase system ferredoxin subunit: BJN34_22335; toluene monooxygenase electron transfer component: BJN34_09360, BJN34_22330.
* 3-Hydroxybenzaldehyde <=> 3-Hydroxybenzoate. 3-Hydroxybenzaldehyde + NAD+ + H2O <=> 3-Hydroxybenzoate + NADH + H+ (R07667, EC 1.2.1.28). Catalysed by benzaldehyde dehydrogenase (NAD): BJN34_05890.
* Toluene <=> 4-Cresol. Toluene + NADH + H+ + Oxygen <=> 4-Cresol + NAD+ + H2O (R05666, EC 1.14.13.236). Catalysed by toluene monooxygenase system ferredoxin subunit: BJN34_22335; toluene monooxygenase electron transfer component: BJN34_09360, BJN34_22330.
* 4-Hydroxybenzaldehyde <=> 4-Hydroxybenzoate. 4-Hydroxybenzaldehyde + NAD+ + H2O <=> 4-Hydroxybenzoate + NADH + H+ (R01293, EC 1.2.1.28). Catalysed by benzaldehyde dehydrogenase (NAD): BJN34_05890.
* D-Gluconic acid <=> 6-Phospho-D-gluconate. ATP + D-Gluconic acid <=> ADP + 6-Phospho-D-gluconate (R01737, EC 2.7.1.12). Catalysed by gluconokinase: BJN34_06215.
* D-Gluconic acid <=> 2-Keto-D-gluconic acid. D-Gluconic acid + NADP+ <=> 2-Keto-D-gluconic acid + NADPH + H+ (R01739, EC 1.1.1.215). Catalysed by glyoxylate/hydroxypyruvate/2-ketogluconate reductase: BJN34_13855, BJN34_28595.
* 2-Keto-D-gluconic acid <=> 6-Phospho-2-dehydro-D-gluconate. ATP + 2-Keto-D-gluconic acid <=> ADP + 6-Phospho-2-dehydro-D-gluconate (R02658, EC 2.7.1.13). Catalysed by dehydrogluconokinase: BJN34_28475.
* L-Aspartate 4-semialdehyde <=> (2S,4S)-4-Hydroxy-2,3,4,5-tetrahydrodipicolinate. L-Aspartate 4-semialdehyde + Pyruvate <=> (2S,4S)-4-Hydroxy-2,3,4,5-tetrahydrodipicolinate + H2O (R10147, EC 4.3.3.7). Catalysed by 4-hydroxy-tetrahydrodipicolinate synthase: BJN34_06325, BJN34_17085, BJN34_17120.
* Pimeloyl-CoA <=> 6-Carboxyhex-2-enoyl-CoA. Pimeloyl-CoA + NAD+ <=> 6-Carboxyhex-2-enoyl-CoA + NADH + H+ (R05311, EC 1.3.1.62). Catalysed by pimeloyl-CoA dehydrogenase large subunit: BJN34_05660, BJN34_24670; pimeloyl-CoA dehydrogenase small subunit: BJN34_24665, BJN34_24965.
* 3-Hydroxypimeloyl-CoA <=> 3-Oxopimeloyl-CoA. 3-Hydroxypimeloyl-CoA + NAD+ <=> 3-Oxopimeloyl-CoA + NADH + H+ (R05305, EC 1.1.1.35). Catalysed by 3-hydroxyacyl-CoA dehydrogenase: BJN34_02830, BJN34_07705, BJN34_35610.
* 3-Oxopimeloyl-CoA <=> Glutaryl-CoA. 3-Oxopimeloyl-CoA + CoA <=> Glutaryl-CoA + Acetyl-CoA (R05586, EC 2.3.1.16). Catalysed by acetyl-CoA acyltransferase: BJN34_07715, BJN34_25000, BJN34_30655, BJN34_30675, BJN34_02835, BJN34_10010.
* Xanthine <=> Urate. Xanthine + NAD+ + H2O <=> Urate + NADH + H+ (R02103, EC 1.17.1.4). Catalysed by xanthine dehydrogenase molybdenum-binding subunit: BJN34_18055; xanthine dehydrogenase small subunit: BJN34_05360; xanthine dehydrogenase large subunit: BJN34_05355.
* 5-Hydroxyisourate <=> 5-Hydroxy-2-oxo-4-ureido-2,5-dihydro-1H-imidazole-5-carboxylate. 5-Hydroxyisourate + H2O <=> 5-Hydroxy-2-oxo-4-ureido-2,5-dihydro-1H-imidazole-5-carboxylate (R06601, EC 3.5.2.17). Catalysed by 5-hydroxyisourate hydrolase: BJN34_05310, BJN34_26160, BJN34_26165.
* (S)-Allantoin <=> Allantoate. (S)-Allantoin + H2O <=> Allantoate (R02425, EC 3.5.2.5). Catalysed by allantoinase: BJN34_05295.
* Urea <=> HCO3- + Ammonia. Urea + 2 H2O <=> HCO3- + 2 Ammonia (R13420, EC 3.5.1.5). Catalysed by urease subunit alpha: BJN34_05745; urease subunit beta: BJN34_05740; urease subunit gamma: BJN34_05730.
* Ammonia <=> L-Glutamine. ATP + L-Glutamate + Ammonia <=> ADP + Orthophosphate + L-Glutamine (R00253, EC 6.3.1.2). Catalysed by glutamine synthetase: BJN34_09615, BJN34_26805, BJN34_33440.
* Allantoate <=> (S)-Ureidoglycine. Allantoate + H2O <=> (S)-Ureidoglycine + Ammonia + CO2 (R02423, EC 3.5.3.9). Catalysed by allantoate deiminase: BJN34_19160.
* (S)-Allantoin <=> (R)(-)-Allantoin (R03925, EC 5.1.99.3). Catalysed by allantoin racemase: BJN34_16420.
* Urate <=> 5-Hydroxyisourate. Urate + NADH + H+ + Oxygen <=> 5-Hydroxyisourate + NAD+ + H2O (R09514, EC 1.14.13.113). Catalysed by FAD-dependent urate hydroxylase: BJN34_08065.
* Acrylic acid <=> Propenoyl-CoA. Acetyl-CoA + Acrylic acid <=> Acetate + Propenoyl-CoA (R05509, EC 2.8.3.12). Catalysed by glutaconate CoA-transferase, subunit B: BJN34_30705.
* Acrylic acid <=> Acrylamide. Acrylic acid + Ammonia <=> Acrylamide + H2O (R05551, EC 3.5.1.4). Catalysed by amidase: BJN34_07485, BJN34_08775, BJN34_23735, BJN34_27520, BJN34_30640, BJN34_33905, BJN34_34230.
* Acrylamide <=> Acrylonitrile. Acrylamide <=> Acrylonitrile + H2O (R05379, EC 4.2.1.84). Catalysed by nitrile hydratase subunit alpha: BJN34_31490; nitrile hydratase subunit beta: BJN34_31495.
* Sulfate <=> Adenylyl sulfate. ADP + Sulfate <=> Orthophosphate + Adenylyl sulfate (R00530, EC 2.7.7.5). Catalysed by sulfate adenylyltransferase (ADP) / ATP adenylyltransferase: BJN34_08795.
* Sulfite <=> Sulfate. Sulfite + H2O + 2 Ferricytochrome c <=> Sulfate + 2 Ferrocytochrome c + 2 H+ (R00528, EC 1.8.2.1). Catalysed by sulfite dehydrogenase (cytochrome) subunit A: BJN34_25440.
* O-Succinyl-L-homoserine + Hydrogen sulfide <=> L-Homocysteine + Succinate (R01288, EC 2.5.1.-). Catalysed by O-succinylhomoserine sulfhydrylase: BJN34_11435, BJN34_13965.
* Hydrogen sulfide <=> Polysulfide. n Hydrogen sulfide + n Quinone <=> Polysulfide + n Hydroquinone (R10152, EC 1.8.5.4). Catalysed by sulfide:quinone oxidoreductase: BJN34_22275.
* 3-Oxoadipate <=> 2-Maleylacetate. 3-Oxoadipate + NAD+ <=> 2-Maleylacetate + NADH + H+ (R02988, EC 1.3.1.32). Catalysed by maleylacetate reductase: BJN34_26020, BJN34_28985, BJN34_30315, cbnD (BJN34_37400).
* 3-Oxoadipate <=> 2-Maleylacetate. 3-Oxoadipate + NADP+ <=> 2-Maleylacetate + NADPH + H+ (R02989, EC 1.3.1.32). Catalysed by maleylacetate reductase: BJN34_26020, BJN34_28985, BJN34_30315, cbnD.
* 3-Oxoadipate <=> 3-Oxoadipyl-CoA. Succinyl-CoA + 3-Oxoadipate <=> Succinate + 3-Oxoadipyl-CoA (R02990, EC 2.8.3.6). Catalysed by 3-oxoadipate CoA-transferase, alpha subunit: BJN34_21015; 3-oxoadipate CoA-transferase, beta subunit: BJN34_21020.
* Methanethiol <=> Hydrogen sulfide. Methanethiol + Oxygen + H2O <=> Hydrogen sulfide + Formaldehyde + Hydrogen peroxide (R01851, EC 1.8.3.4). Catalysed by methanethiol oxidase: BJN34_26190.
* Anthranilate <=> Anthraniloyl-CoA. ATP + Anthranilate + CoA <=> AMP + Diphosphate + Anthraniloyl-CoA (R00982, EC 6.2.1.32). Catalysed by 2-aminobenzoate-CoA ligase: BJN34_13175.
* Anthraniloyl-CoA <=> 2-Amino-5-oxocyclohex-1-enecarbonyl-CoA. Anthraniloyl-CoA + Oxygen + 2 NADH + 2 H+ <=> 2-Amino-5-oxocyclohex-1-enecarbonyl-CoA + H2O + 2 NAD+ (R03998, EC 1.14.13.40). Catalysed by anthraniloyl-CoA monooxygenase: BJN34_13195.
* Anthraniloyl-CoA <=> 2-Amino-5-oxocyclohex-1-enecarbonyl-CoA. Anthraniloyl-CoA + Oxygen + 2 NADPH + 2 H+ <=> 2-Amino-5-oxocyclohex-1-enecarbonyl-CoA + H2O + 2 NADP+ (R03999, EC 1.14.13.40). Catalysed by anthraniloyl-CoA monooxygenase: BJN34_13195.
* Thiosulfate <=> Sulfite. Thiosulfate + Cyanide ion <=> Sulfite + Thiocyanate (R01931, EC 2.8.1.1). Catalysed by thiosulfate/3-mercaptopyruvate sulfurtransferase: BJN34_14745.
* D-Glucose 1-phosphate <=> UDP-glucose. UTP + D-Glucose 1-phosphate <=> Diphosphate + UDP-glucose (R00289, EC 2.7.7.9). Catalysed by UTP--glucose-1-phosphate uridylyltransferase: BJN34_14820.
* UDP-glucose <=> UDP-glucuronate. UDP-glucose + H2O + 2 NAD+ <=> UDP-glucuronate + 2 NADH + 2 H+ (R00286, EC 1.1.1.22). Catalysed by UDPglucose 6-dehydrogenase: BJN34_04515.
* O-Phospho-L-serine <=> L-Serine. O-Phospho-L-serine + H2O <=> L-Serine + Orthophosphate (R00582, EC 3.1.3.3). Catalysed by phosphoserine phosphatase: BJN34_07355.
* Ethanol <=> Acetaldehyde. Ethanol + NADP+ <=> Acetaldehyde + NADPH + H+ (R00746, EC 1.1.1.2). Catalysed by alcohol dehydrogenase (NADP+): BJN34_23890.
* Ethanol <=> Acetaldehyde. Ethanol + NAD+ <=> Acetaldehyde + NADH + H+ (R00754, EC 1.1.1.1). Catalysed by S-(hydroxymethyl)glutathione dehydrogenase / alcohol dehydrogenase: BJN34_27650, BJN34_33010, BJN34_34640; alcohol dehydrogenase, propanol-preferring: BJN34_08860.
* D-Fructose 1-phosphate <=> Glycerone phosphate. D-Fructose 1-phosphate <=> Glycerone phosphate + D-Glyceraldehyde (R02568, EC 4.1.2.13). Catalysed by fructose-bisphosphate aldolase, class I: BJN34_23030; fructose-bisphosphate aldolase, class II: BJN34_03425, BJN34_31370.
* D-Glucose 1-phosphate <=> alpha-D-Glucose. D-Glucose 1-phosphate + H2O <=> alpha-D-Glucose + Orthophosphate (R00947, EC 3.1.3.10). Catalysed by glucose-1-phosphatase: BJN34_0115.
* alpha-D-Glucose <=> beta-D-Glucose (R01602, EC 5.1.3.3). Catalysed by aldose 1-epimerase: BJN34_30805.
* beta-D-Glucose <=> D-Glucono-1,5-lactone. beta-D-Glucose + NAD+ <=> D-Glucono-1,5-lactone + NADH + H+ (R01520, EC 1.1.1.47). Catalysed by glucose 1-dehydrogenase: BJN34_22615.
* D-Glucono-1,5-lactone <=> D-Gluconic acid. D-Glucono-1,5-lactone + H2O <=> D-Gluconic acid (R01519, EC 3.1.1.17). Catalysed by gluconolactonase: BJN34_0270.
* beta-D-Glucose <=> D-Glucono-1,5-lactone. beta-D-Glucose + NADP+ <=> D-Glucono-1,5-lactone + NADPH + H+ (R01521, EC 1.1.1.47). Catalysed by glucose 1-dehydrogenase: BJN34_22615.
* beta-D-Glucose <=> beta-D-Glucose 6-phosphate. ATP + beta-D-Glucose <=> ADP + beta-D-Glucose 6-phosphate (R01600, EC 2.7.1.2). Catalysed by glucokinase: BJN34_35110.
* alpha-D-Glucose <=> alpha-D-Glucose 6-phosphate. ATP + alpha-D-Glucose <=> ADP + alpha-D-Glucose 6-phosphate (R01786, EC 2.7.1.2). Catalysed by glucokinase: BJN34_35110.
* D-Glucose 1-phosphate <=> alpha-D-Glucose 6-phosphate (R00959, EC 5.4.2.2). Catalysed by phosphomannomutase / phosphoglucomutase: BJN34_15485.
* Butanal <=> Butanoyl-CoA. Butanal + CoA + NAD+ <=> Butanoyl-CoA + NADH + H+ (R01172, EC 1.2.1.10, 1.2.1.87). Catalysed by acetaldehyde dehydrogenase: BJN34_09350, BJN34_26425; acetaldehyde/propanal dehydrogenase: BJN34_24655.
* Butanoyl-CoA <=> Crotonoyl-CoA. Butanoyl-CoA + FAD <=> FADH2 + Crotonoyl-CoA (R01175, EC 1.3.8.1). Catalysed by butyryl-CoA dehydrogenase: BJN34_00775.
* Benzoyl phosphate <=> Benzoate. Benzoyl phosphate + H2O <=> Benzoate + Orthophosphate (R01421, EC 3.6.1.7). Catalysed by acylphosphatase: BJN34_17800, BJN34_21535.
* Cholesterol <=> Cholest-4-en-3-one. Cholesterol + Oxygen <=> Cholest-4-en-3-one + Hydrogen peroxide (R01459, EC 1.1.3.6). Catalysed by cholesterol oxidase: BJN34_08770.
* (25S)-3-Oxocholest-4-en-26-oyl-CoA <=> 3-Oxocholest-4,24-dien-26-oyl-CoA. (25S)-3-Oxocholest-4-en-26-oyl-CoA + Acceptor <=> 3-Oxocholest-4,24-dien-26-oyl-CoA + Reduced acceptor (R13463, EC 1.3.99.-). Catalysed by 3-oxocholest-4-en-26-oyl-CoA dehydrogenase alpha subunit: BJN34_31075; 3-oxocholest-4-en-26-oyl-CoA dehydrogenase beta subunit: BJN34_31090.
* 4-Pyridoxate <=> 2-Methyl-3-hydroxy-5-formylpyridine-4-carboxylate. 4-Pyridoxate + Acceptor <=> 2-Methyl-3-hydroxy-5-formylpyridine-4-carboxylate + Reduced acceptor (R02993, EC 1.1.99.42). Catalysed by 4-pyridoxate dehydrogenase: BJN34_35770.
* Pyridoxamine <=> Pyridoxal. Pyridoxamine + H2O + Oxygen <=> Pyridoxal + Ammonia + Hydrogen peroxide (R01710, EC 1.4.3.5). Catalysed by pyridoxamine 5'-phosphate oxidase: BJN34_15100.
* Pyridoxine <=> Pyridoxal. Pyridoxine + Oxygen <=> Pyridoxal + Hydrogen peroxide (R01711, EC 1.4.3.5). Catalysed by pyridoxamine 5'-phosphate oxidase: BJN34_15100.
* L-Homoserine <=> O-Phospho-L-homoserine. ATP + L-Homoserine <=> ADP + O-Phospho-L-homoserine (R01771, EC 2.7.1.39). Catalysed by homoserine kinase type II: BJN34_14780.
* O-Phospho-L-homoserine <=> L-Threonine. O-Phospho-L-homoserine + H2O <=> L-Threonine + Orthophosphate (R01466, EC 4.2.3.1). Catalysed by threonine synthase: BJN34_11555.
* L-Threonine <=> Glycine. L-Threonine <=> Glycine + Acetaldehyde (R00751, EC 4.1.2.48). Catalysed by threonine aldolase: BJN34_14870.
* L-Homoserine <=> L-Aspartate 4-semialdehyde. L-Homoserine + NAD+ <=> L-Aspartate 4-semialdehyde + NADH + H+ (R01773, EC 1.1.1.3). Catalysed by homoserine dehydrogenase: BJN34_11560.
* L-Homoserine <=> L-Aspartate 4-semialdehyde. L-Homoserine + NADP+ <=> L-Aspartate 4-semialdehyde + NADPH + H+ (R01775, EC 1.1.1.3). Catalysed by homoserine dehydrogenase: BJN34_11560.
* L-Homoserine <=> O-Succinyl-L-homoserine. Succinyl-CoA + L-Homoserine <=> CoA + O-Succinyl-L-homoserine (R01777, EC 2.3.1.46). Catalysed by homoserine O-acetyltransferase/O-succinyltransferase: BJN34_00975.
* Testosterone <=> Androstenedione. Testosterone + NAD+ <=> Androstenedione + NADH + H+ (R01836, EC 1.1.1.51). Catalysed by 3(or 17)beta-hydroxysteroid dehydrogenase: BJN34_30930.
* Androstenedione <=> Androsta-1,4-diene-3,17-dione. Androstenedione + Acceptor <=> Androsta-1,4-diene-3,17-dione + Reduced acceptor (R09884, EC 1.3.99.4). Catalysed by 3-oxosteroid 1-dehydrogenase: BJN34_30940.
* Androsta-1,4-diene-3,17-dione <=> 9alpha-Hydroxyandrosta-1,4-diene-3,17-dione. Androsta-1,4-diene-3,17-dione + 2 Reduced ferredoxin + 2 H+ + Oxygen <=> 9alpha-Hydroxyandrosta-1,4-diene-3,17-dione + 2 Oxidized ferredoxin + H2O (R09860, EC 1.14.15.30). Catalysed by 3-ketosteroid 9alpha-monooxygenase subunit A: BJN34_31150; 3-ketosteroid 9alpha-monooxygenase subunit B: BJN34_30925.
* 3-Hydroxy-9,10-secoandrosta-1,3,5(10)-triene-9,17-dione <=> 3,4-Dihydroxy-9,10-secoandrosta-1,3,5(10)-triene-9,17-dione. 3-Hydroxy-9,10-secoandrosta-1,3,5(10)-triene-9,17-dione + Reduced FMN + Oxygen <=> 3,4-Dihydroxy-9,10-secoandrosta-1,3,5(10)-triene-9,17-dione + FMN + H2O (R09819, EC 1.14.14.12). Catalysed by 3-hydroxy-9,10-secoandrosta-1,3,5(10)-triene-9,17-dione monooxygenase: BJN34_30945.
* 3,4-Dihydroxy-9,10-secoandrosta-1,3,5(10)-triene-9,17-dione <=> 3-Hydroxy-5,9,17-trioxo-4,5:9,10-disecoandrosta-1(10),2-dien-4-oate. 3,4-Dihydroxy-9,10-secoandrosta-1,3,5(10)-triene-9,17-dione + Oxygen <=> 3-Hydroxy-5,9,17-trioxo-4,5:9,10-disecoandrosta-1(10),2-dien-4-oate (R04597, EC 1.13.11.25). Catalysed by 3,4-dihydroxy-9,10-secoandrosta-1,3,5(10)-triene-9,17-dione 4,5-dioxygenase: BJN34_30715.
* Links 3-Hydroxy-5,9,17-trioxo-4,5:9,10-disecoandrosta-1(10),2-dien-4-oate and 3-[(3aS,4S,7aS)-7a-Methyl-1,5-dioxo-octahydro-1H-inden-4-yl]propanoate. 3-Hydroxy-5,9,17-trioxo-4,5:9,10-disecoandrosta-1(10),2-dien-4-oate + H2O <=> 3-[(3aS,4S,7aS)-7a-Methyl-1,5-dioxo-octahydro-1H-inden-4-yl]propanoate + (2Z,4Z)-2-Hydroxyhexa-2,4-dienoate (R09883, EC 3.7.1.17). Catalysed by 4,5:9,10-diseco-3-hydroxy-5,9,17-trioxoandrosta-1(10),2-diene-4-oate hydrolase: BJN34_30955.
* 3-[(3aS,4S,7aS)-7a-Methyl-1,5-dioxo-octahydro-1H-inden-4-yl]propanoate <=> 3-[(3aS,4S,7aS)-7a-Methyl-1,5-dioxo-octahydro-1H-inden-4-yl]propanoyl-CoA. ATP + 3-[(3aS,4S,7aS)-7a-Methyl-1,5-dioxo-octahydro-1H-inden-4-yl]propanoate + CoA <=> AMP + Diphosphate + 3-[(3aS,4S,7aS)-7a-Methyl-1,5-dioxo-octahydro-1H-inden-4-yl]propanoyl-CoA (R10769, EC 6.2.1.41). Catalysed by HIP---CoA ligase: BJN34_30920.
* 3-[(3aS,4S,7aS)-7a-Methyl-1,5-dioxo-octahydro-1H-inden-4-yl]propanoyl-CoA <=> 3-[(3aS,4S,5R,7aS)-5-Hydroxy-7a-methyl-1-oxooctahydro-1H-inden-4-yl]propanoyl-CoA (R13475, EC 1.1.-.-). Catalysed by hydroxylacyl dehydrogenase: BJN34_30665.
* Testosterone <=> Androstenedione. Testosterone + NADP+ <=> Androstenedione + NADPH + H+ (R01838, EC 1.1.1.51). Catalysed by 3(or 17)beta-hydroxysteroid dehydrogenase: BJN34_30930.
* (S)-Lactaldehyde <=> (S)-Lactate. (S)-Lactaldehyde + NAD+ + H2O <=> (S)-Lactate + NADH + H+ (R01446, EC 1.2.1.22). Catalysed by lactaldehyde dehydrogenase / glycolaldehyde dehydrogenase: BJN34_22315.
* (S)-Lactate <=> Pyruvate. (S)-Lactate + NAD+ <=> Pyruvate + NADH + H+ (R00703, EC 1.1.1.27). Catalysed by L-lactate dehydrogenase: BJN34_03710.
* 2,4-Diketo-3-deoxy-L-fuconate <=> (S)-Lactate. 2,4-Diketo-3-deoxy-L-fuconate + H2O <=> (S)-Lactate + Pyruvate (R10691, EC 3.7.1.26). Catalysed by 2,4-didehydro-3-deoxy-L-rhamnonate hydrolase: BJN34_00360, BJN34_27310.
* D-Mannonate <=> D-Fructuronate. D-Mannonate + NAD+ <=> D-Fructuronate + NADH + H+ (R02454, EC 1.1.1.57). Catalysed by fructuronate reductase: BJN34_10230.
* epsilon-Caprolactone <=> 6-Hydroxyhexanoic acid. epsilon-Caprolactone + H2O <=> 6-Hydroxyhexanoic acid (R03751, EC 3.1.1.17). Catalysed by gluconolactonase: BJN34_0270.
* 4-Hydroxyphenylacetate <=> 3,4-Dihydroxyphenylacetate. 4-Hydroxyphenylacetate + Oxygen + NADH + H+ <=> 3,4-Dihydroxyphenylacetate + NAD+ + H2O (R02698, EC 1.14.14.9). Catalysed by 4-hydroxyphenylacetate 3-monooxygenase: BJN34_24170.
* N-Succinyl-LL-2,6-diaminoheptanedioate <=> LL-2,6-Diaminoheptanedioate. N-Succinyl-LL-2,6-diaminoheptanedioate + H2O <=> Succinate + LL-2,6-Diaminoheptanedioate (R02734, EC 3.5.1.18). Catalysed by succinyl-diaminopimelate desuccinylase: BJN34_10560.
* LL-2,6-Diaminoheptanedioate <=> meso-2,6-Diaminoheptanedioate (R02735, EC 5.1.1.7). Catalysed by diaminopimelate epimerase: BJN34_01045.
* meso-2,6-Diaminoheptanedioate <=> L-Lysine. meso-2,6-Diaminoheptanedioate <=> L-Lysine + CO2 (R00451, EC 4.1.1.20). Catalysed by diaminopimelate decarboxylase: BJN34_18445.
* Vanillate <=> 3,4-Dihydroxybenzoate. Vanillate + Oxygen + NADH + H+ <=> 3,4-Dihydroxybenzoate + NAD+ + H2O + Formaldehyde (R05274, EC 1.14.13.82). Catalysed by vanillate monooxygenase ferredoxin subunit: BJN34_28840, BJN34_31470, BJN34_36090.
* 2-Carboxy-2,5-dihydro-5-oxofuran-2-acetate <=> 3-Carboxy-cis,cis-muconate (R03307, EC 5.5.1.2). Catalysed by 3-carboxy-cis,cis-muconate cycloisomerase: BJN34_26735, BJN34_33850.
* 2-Carboxy-2,5-dihydro-5-oxofuran-2-acetate <=> 2-Oxo-2,3-dihydrofuran-5-acetate. 2-Carboxy-2,5-dihydro-5-oxofuran-2-acetate <=> 2-Oxo-2,3-dihydrofuran-5-acetate + CO2 (R03470, EC 4.1.1.44). Catalysed by 4-carboxymuconolactone decarboxylase: BJN34_03255, BJN34_35355; 3-oxoadipate enol-lactonase / 4-carboxymuconolactone decarboxylase: BJN34_33845.
* Geranoyl-CoA <=> 3-(4-Methylpent-3-en-1-yl)pent-2-enedioyl-CoA. ATP + Geranoyl-CoA + HCO3- <=> ADP + Orthophosphate + 3-(4-Methylpent-3-en-1-yl)pent-2-enedioyl-CoA (R03494, EC 6.4.1.5). Catalysed by geranyl-CoA carboxylase alpha subunit: BJN34_26615; geranyl-CoA carboxylase beta subunit: BJN34_26605.
* 3-(4-Methylpent-3-en-1-yl)pent-2-enedioyl-CoA <=> 3-Hydroxy-3-(4-methylpent-3-en-1-yl)glutaryl-CoA. 3-Hydroxy-3-(4-methylpent-3-en-1-yl)glutaryl-CoA <=> 3-(4-Methylpent-3-en-1-yl)pent-2-enedioyl-CoA + H2O (R03493, EC 4.2.1.57). Catalysed by isohexenylglutaconyl-CoA hydratase: BJN34_26635.
* 3-Hydroxy-3-(4-methylpent-3-en-1-yl)glutaryl-CoA <=> 7-Methyl-3-oxo-6-octenoyl-CoA. 3-Hydroxy-3-(4-methylpent-3-en-1-yl)glutaryl-CoA <=> 7-Methyl-3-oxo-6-octenoyl-CoA + Acetate (R08090, EC 4.1.3.4). Catalysed by hydroxymethylglutaryl-CoA lyase: BJN34_00850, BJN34_08275, BJN34_12165, BJN34_26870, BJN34_34685.
* 7-Methyl-3-oxo-6-octenoyl-CoA <=> 5-Methylhex-4-enoyl-CoA + Acetyl-CoA. 7-Methyl-3-oxo-6-octenoyl-CoA + CoA <=> 5-Methylhex-4-enoyl-CoA + Acetyl-CoA (R08091, EC 2.3.1.16). Catalysed by acetyl-CoA acyltransferase: BJN34_07715, BJN34_25000, BJN34_30655, BJN34_30675, BJN34_02835, BJN34_10010.
* (2E)-5-Methylhexa-2,4-dienoyl-CoA <=> 3-Hydroxy-5-methylhex-4-enoyl-CoA. (2E)-5-Methylhexa-2,4-dienoyl-CoA + H2O <=> 3-Hydroxy-5-methylhex-4-enoyl-CoA (R08093, EC 4.2.1.17). Catalysed by enoyl-CoA hydratase: BJN34_17710, BJN34_31105.
* 5-Methyl-3-oxo-4-hexenoyl-CoA <=> 3-Methylcrotonyl-CoA. 5-Methyl-3-oxo-4-hexenoyl-CoA + CoA <=> 3-Methylcrotonyl-CoA + Acetyl-CoA (R08095, EC 2.3.1.16). Catalysed by acetyl-CoA acyltransferase: BJN34_07715, BJN34_25000, BJN34_30655, BJN34_30675, BJN34_02835, BJN34_10010.
* 4-Hydroxyphenylglyoxylate <=> 4-Hydroxybenzaldehyde. 4-Hydroxyphenylglyoxylate <=> 4-Hydroxybenzaldehyde + CO2 (R02672, EC 4.1.1.7). Catalysed by benzoylformate decarboxylase: BJN34_05885.
* Chloranil <=> Tetrachlorohydroquinone. Tetrachlorohydroquinone + NAD+ <=> Chloranil + NADH + H+ (R11585, EC 1.1.1.404). Catalysed by tetrachlorobenzoquinone reductase: BJN34_24895.
* 2-Chloromaleylacetate <=> 2-Maleylacetate. 2-Chloromaleylacetate + NADH <=> 2-Maleylacetate + NAD+ + Cl- (R05355, EC 1.3.1.32). Catalysed by maleylacetate reductase: BJN34_26020, BJN34_28985, BJN34_30315, cbnD.
* 2-Aminoethylphosphonate <=> Phosphonoacetaldehyde. 2-Aminoethylphosphonate + Pyruvate <=> Phosphonoacetaldehyde + L-Alanine (R04152, EC 2.6.1.37). Catalysed by 2-aminoethylphosphonate-pyruvate transaminase: BJN34_32310.
* O-Phospho-L-serine <=> 3-Phosphonooxypyruvate. O-Phospho-L-serine + 2-Oxoglutarate <=> 3-Phosphonooxypyruvate + L-Glutamate (R04173, EC 2.6.1.52). Catalysed by phosphoserine aminotransferase: BJN34_04460.
* 2,3,4,5-Tetrahydrodipicolinate <=> (2S,4S)-4-Hydroxy-2,3,4,5-tetrahydrodipicolinate. 2,3,4,5-Tetrahydrodipicolinate + NAD+ + H2O <=> (2S,4S)-4-Hydroxy-2,3,4,5-tetrahydrodipicolinate + NADH + H+ (R04198, EC 1.17.1.8). Catalysed by 4-hydroxy-tetrahydrodipicolinate reductase: BJN34_16750, BJN34_17930.
* 2,3,4,5-Tetrahydrodipicolinate <=> (2S,4S)-4-Hydroxy-2,3,4,5-tetrahydrodipicolinate. 2,3,4,5-Tetrahydrodipicolinate + NADP+ + H2O <=> (2S,4S)-4-Hydroxy-2,3,4,5-tetrahydrodipicolinate + NADPH + H+ (R04199, EC 1.17.1.8). Catalysed by 4-hydroxy-tetrahydrodipicolinate reductase: BJN34_16750, BJN34_17930.
* 2-Chloro-2,5-dihydro-5-oxofuran-2-acetate <=> 3-Chloro-cis,cis-muconate (R04259, EC 5.5.1.7). Catalysed by chloromuconate cycloisomerase: cbnB (BJN34_37385).
* 3-Chloro-cis,cis-muconate <=> Protoanemonin. 3-Chloro-cis,cis-muconate <=> Protoanemonin + Hydrochloric acid + CO2 (R05390, EC 5.5.1.1). Catalysed by muconate cycloisomerase: BJN34_24340.
* Protoanemonin <=> cis-Acetylacrylate. Protoanemonin + H2O <=> cis-Acetylacrylate (R05510, EC 3.1.1.45). Catalysed by carboxymethylenebutenolidase: BJN34_14755, cbnC (BJN34_37395).
* 2-Bromomaleylacetate <=> 2-Maleylacetate. 2-Bromomaleylacetate + NADH + H+ <=> 2-Maleylacetate + NAD+ + Bromide (R07781, EC 1.3.1.32). Catalysed by maleylacetate reductase: BJN34_26020, BJN34_28985, BJN34_30315, cbnD.
* 2,3,4,5-Tetrahydrodipicolinate <=> N-Succinyl-2-L-amino-6-oxoheptanedioate. Succinyl-CoA + 2,3,4,5-Tetrahydrodipicolinate + H2O <=> CoA + N-Succinyl-2-L-amino-6-oxoheptanedioate (R04365, EC 2.3.1.117). Catalysed by 2,3,4,5-tetrahydropyridine-2,6-dicarboxylate N-succinyltransferase: BJN34_10545.
* N-Succinyl-LL-2,6-diaminoheptanedioate <=> N-Succinyl-2-L-amino-6-oxoheptanedioate. N-Succinyl-LL-2,6-diaminoheptanedioate + 2-Oxoglutarate <=> N-Succinyl-2-L-amino-6-oxoheptanedioate + L-Glutamate (R04475, EC 2.6.1.17). Catalysed by acetylornithine/N-succinyldiaminopimelate aminotransferase: BJN34_16165; N-succinyldiaminopimelate aminotransferase: BJN34_10540.
* cis-4-Carboxymethylenebut-2-en-4-olide <=> 2-Maleylacetate. cis-4-Carboxymethylenebut-2-en-4-olide + H2O <=> 2-Maleylacetate (R03893, EC 3.1.1.45). Catalysed by carboxymethylenebutenolidase: BJN34_14755, cbnC.
* trans-2-Chloro-4-carboxymethylenebut-2-en-1,4-olide <=> 2,5-Dichloro-cis,cis-muconate. trans-2-Chloro-4-carboxymethylenebut-2-en-1,4-olide + Hydrochloric acid <=> 2,5-Dichloro-cis,cis-muconate (R05392, EC 5.5.1.7). Catalysed by chloromuconate cycloisomerase: cbnB.
* Ethanol <=> Acetaldehyde. Ethanol + 2 Ferricytochrome c <=> 2 Ferrocytochrome c + Acetaldehyde + 2 H+ (R05198, EC 1.1.2.8). Catalysed by alcohol dehydrogenase (cytochrome c): BJN34_25285.
* Parathion <=> Paraoxon. Parathion + [Reduced NADPH---hemoprotein reductase] + Oxygen <=> Paraoxon + [Oxidized NADPH---hemoprotein reductase] + Sulfur + H2O (R05259, EC 1.14.14.1). Catalysed by cytochrome P450 / NADPH-cytochrome P450 reductase: BJN34_26235.
* 2-Chloroethanol <=> Chloroacetaldehyde. 2-Chloroethanol + 2 Ferricytochrome c <=> Chloroacetaldehyde + 2 Ferrocytochrome c + 2 H+ (R05285, EC 1.1.2.8). Catalysed by alcohol dehydrogenase (cytochrome c): BJN34_25285.
* Chloroacetaldehyde <=> Chloroacetic acid. Chloroacetaldehyde + NAD+ + H2O <=> Chloroacetic acid + NADH + H+ (R05286, EC 1.2.1.3). Catalysed by aldehyde dehydrogenase (NAD+): BJN34_04215, BJN34_10135, BJN34_16080, BJN34_20190, BJN34_29530, BJN34_31670, BJN34_32995, BJN34_35430, BJN34_35700, BJN34_35750, BJN34_35755, BJN34_36030.
* Chloroacetic acid <=> Glycolate. Chloroacetic acid + H2O <=> Glycolate + Hydrochloric acid (R05287, EC 3.8.1.2, 3.8.1.3). Catalysed by 2-haloacid dehalogenase: BJN34_11290; haloacetate dehalogenase: BJN34_00905.
* 4-Methylmuconolactone <=> 3-Methyl-cis,cis-hexadienedioate (R05300, EC 5.5.1.1). Catalysed by muconate cycloisomerase: BJN34_24340.
* trans-3-Chloro-2-propene-1-ol <=> trans-3-Chloroallyl aldehyde. trans-3-Chloro-2-propene-1-ol + NAD+ <=> trans-3-Chloroallyl aldehyde + NADH + H+ (R05233, EC 1.1.1.1). Catalysed by S-(hydroxymethyl)glutathione dehydrogenase / alcohol dehydrogenase: BJN34_27650, BJN34_33010, BJN34_34640; alcohol dehydrogenase, propanol-preferring: BJN34_08860.
* trans-3-Chloroallyl aldehyde <=> trans-3-Chloroacrylic acid. trans-3-Chloroallyl aldehyde + H2O <=> trans-3-Chloroacrylic acid + 2 H+ (R05237, EC 1.2.1.3). Catalysed by aldehyde dehydrogenase (NAD+): BJN34_04215, BJN34_10135, BJN34_16080, BJN34_20190, BJN34_29530, BJN34_31670, BJN34_32995, BJN34_35430, BJN34_35700, BJN34_35750, BJN34_35755, BJN34_36030.
* cis-3-Chloro-2-propene-1-ol <=> cis-3-Chloroallyl aldehyde. cis-3-Chloro-2-propene-1-ol + NAD+ <=> cis-3-Chloroallyl aldehyde + NADH + H+ (R05234, EC 1.1.1.1). Catalysed by S-(hydroxymethyl)glutathione dehydrogenase / alcohol dehydrogenase: BJN34_27650, BJN34_33010, BJN34_34640; alcohol dehydrogenase, propanol-preferring: BJN34_08860.
* cis-3-Chloroallyl aldehyde <=> cis-3-Chloroacrylic acid. cis-3-Chloroallyl aldehyde + H2O <=> cis-3-Chloroacrylic acid + 2 H+ (R05238, EC 1.2.1.3). Catalysed by aldehyde dehydrogenase (NAD+): BJN34_04215, BJN34_10135, BJN34_16080, BJN34_20190, BJN34_29530, BJN34_31670, BJN34_32995, BJN34_35430, BJN34_35700, BJN34_35750, BJN34_35755, BJN34_36030.
* 3,5-Dichlorocatechol <=> 2,4-Dichloro-cis,cis-muconate. 3,5-Dichlorocatechol + Oxygen <=> 2,4-Dichloro-cis,cis-muconate (R05407, EC 1.13.11.-). Catalysed by chlorocatechol 1,2-dioxygenase: cbnA (BJN34_37380).
* Fluorene <=> Fluoren-9-ol. Fluorene + Oxygen + NADH + H+ <=> Fluoren-9-ol + NAD+ + H2O (R05422, EC 1.14.12.12, 1.14.12.-). Catalysed by naphthalene 1,2-dioxygenase ferredoxin component: BJN34_29230.
* Fluorene <=> (+)-(3S,4R)-cis-3,4-Dihydroxy-3,4-dihydrofluorene. Fluorene + Oxygen + NADH + H+ <=> (+)-(3S,4R)-cis-3,4-Dihydroxy-3,4-dihydrofluorene + NAD+ (R05423, EC 1.14.12.12). Catalysed by naphthalene 1,2-dioxygenase ferredoxin component: BJN34_29230.
* Ethylbenzene <=> Styrene. Ethylbenzene <=> Styrene + 2 H+ (R05424, EC 1.14.12.12). Catalysed by naphthalene 1,2-dioxygenase ferredoxin component: BJN34_29230.
* Phenylacetaldehyde <=> Phenylacetic acid. Phenylacetaldehyde + NAD+ + H2O <=> Phenylacetic acid + NADH + H+ (R02536, EC 1.2.1.39). Catalysed by phenylacetaldehyde dehydrogenase: BJN34_09315, BJN34_23740.
* Ethylbenzene <=> (S)-1-Phenylethanol. Ethylbenzene + Oxygen + NADH + H+ <=> (S)-1-Phenylethanol + NAD+ + H2O (R05425, EC 1.14.12.12). Catalysed by naphthalene 1,2-dioxygenase ferredoxin component: BJN34_29230.
* Acetophenone <=> 2-Hydroxyacetophenone. 2 Acetophenone + Oxygen <=> 2 2-Hydroxyacetophenone (R05427, EC 1.14.12.12). Catalysed by naphthalene 1,2-dioxygenase ferredoxin component: BJN34_29230.
